A KEGG organism pathway
Organism: Pseudomonas aeruginosa PA1R (Prokaryotes > Bacteria > other Gammaproteobacteria > Pseudomonas)
Projected from a reference pathway through KEGG orthologs, so not all of it need apply to this organism.

[Reaction sequence 1]
1. D-Fructose 6-phosphate => D-Glucosamine 6-phosphate. L-Glutamine + D-Fructose 6-phosphate <=> L-Glutamate + D-Glucosamine 6-phosphate (R00768, EC 2.6.1.16). Catalysed by glutamine---fructose-6-phosphate transaminase (isomerizing): PA1R_gp1615, PA1R_gp3490.
2. D-Glucosamine 6-phosphate => alpha-D-Glucosamine 1-phosphate. alpha-D-Glucosamine 1-phosphate <=> D-Glucosamine 6-phosphate (R02060, EC 5.4.2.10). Catalysed by phosphoglucosamine mutase: PA1R_gp2665.
3. alpha-D-Glucosamine 1-phosphate => N-Acetyl-alpha-D-glucosamine 1-phosphate. Acetyl-CoA + alpha-D-Glucosamine 1-phosphate <=> CoA + N-Acetyl-alpha-D-glucosamine 1-phosphate (R05332, EC 2.3.1.157). Catalysed by bifunctional UDP-N-acetylglucosamine pyrophosphorylase / glucosamine-1-phosphate N-acetyltransferase: PA1R_gp3493.
4. N-Acetyl-alpha-D-glucosamine 1-phosphate => UDP-N-acetyl-alpha-D-glucosamine. UTP + N-Acetyl-alpha-D-glucosamine 1-phosphate <=> Diphosphate + UDP-N-acetyl-alpha-D-glucosamine (R00416, EC 2.7.7.23). Catalysed by bifunctional UDP-N-acetylglucosamine pyrophosphorylase / glucosamine-1-phosphate N-acetyltransferase: PA1R_gp3493.
5. UDP-N-acetyl-alpha-D-glucosamine => UDP-N-acetyl-3-(1-carboxyvinyl)-D-glucosamine. Phosphoenolpyruvate + UDP-N-acetyl-alpha-D-glucosamine <=> UDP-N-acetyl-3-(1-carboxyvinyl)-D-glucosamine + Orthophosphate (R00660, EC 2.5.1.7). Catalysed by UDP-N-acetylglucosamine 1-carboxyvinyltransferase: PA1R_gp2350.
6. UDP-N-acetyl-3-(1-carboxyvinyl)-D-glucosamine => UDP-N-acetylmuramate. UDP-N-acetylmuramate + NAD+ <=> UDP-N-acetyl-3-(1-carboxyvinyl)-D-glucosamine + NADH + H+ (R03191, EC 1.3.1.98). Catalysed by UDP-N-acetylmuramate dehydrogenase: PA1R_gp0810. Alternatively: UDP-N-acetylmuramate + NADP+ <=> UDP-N-acetyl-3-(1-carboxyvinyl)-D-glucosamine + NADPH + H+ (R03192, EC 1.3.1.98). Catalysed by UDP-N-acetylmuramate dehydrogenase: PA1R_gp0810.

[Reaction sequence 2]
1. Sedoheptulose 7-phosphate <=> D-glycero-beta-D-manno-Heptose 7-phosphate (R05645, EC 5.3.1.28). Catalysed by D-sedoheptulose 7-phosphate isomerase: PA1R_gp2325.
2. D-glycero-beta-D-manno-Heptose 7-phosphate => D-glycero-beta-D-manno-Heptose 1,7-bisphosphate. ATP + D-glycero-beta-D-manno-Heptose 7-phosphate <=> ADP + D-glycero-beta-D-manno-Heptose 1,7-bisphosphate (R05646, EC 2.7.1.167). Catalysed by D-beta-D-heptose 7-phosphate kinase / D-beta-D-heptose 1-phosphate adenosyltransferase: PA1R_gp2921.
3. D-glycero-beta-D-manno-Heptose 1,7-bisphosphate => D-glycero-beta-D-manno-Heptose 1-phosphate. D-glycero-beta-D-manno-Heptose 1,7-bisphosphate + H2O <=> D-glycero-beta-D-manno-Heptose 1-phosphate + Orthophosphate (R05647, EC 3.1.3.82). Catalysed by D-glycero-D-manno-heptose 1,7-bisphosphate phosphatase: PA1R_gp3517.
4. D-glycero-beta-D-manno-Heptose 1-phosphate => ADP-D-glycero-beta-D-manno-heptose. ATP + D-glycero-beta-D-manno-Heptose 1-phosphate <=> Diphosphate + ADP-D-glycero-beta-D-manno-heptose (R05644, EC 2.7.7.70). Catalysed by D-beta-D-heptose 7-phosphate kinase / D-beta-D-heptose 1-phosphate adenosyltransferase: PA1R_gp2921.
5. ADP-D-glycero-beta-D-manno-heptose <=> ADP-L-glycero-beta-D-manno-heptose (R05176, EC 5.1.3.20). Catalysed by ADP-L-glycero-D-manno-heptose 6-epimerase: PA1R_gp1174.

[Reaction sequence 3]
1. D-Ribulose 5-phosphate => D-Arabinose 5-phosphate. D-Arabinose 5-phosphate <=> D-Ribulose 5-phosphate (R01530, EC 5.3.1.13). Catalysed by arabinose-5-phosphate isomerase: PA1R_gp2357.
2. D-Arabinose 5-phosphate => 3-Deoxy-D-manno-octulosonate 8-phosphate. 3-Deoxy-D-manno-octulosonate 8-phosphate + Orthophosphate <=> Phosphoenolpyruvate + D-Arabinose 5-phosphate + H2O (R03254, EC 2.5.1.55). Catalysed by 2-dehydro-3-deoxyphosphooctonate aldolase (KDO 8-P synthase): PA1R_gp1453.
3. 3-Deoxy-D-manno-octulosonate 8-phosphate => 3-Deoxy-D-manno-octulosonate. 3-Deoxy-D-manno-octulosonate 8-phosphate + H2O <=> 3-Deoxy-D-manno-octulosonate + Orthophosphate (R03350, EC 3.1.3.45). Catalysed by 3-deoxy-D-manno-octulosonate 8-phosphate phosphatase (KDO 8-P phosphatase): PA1R_gp2358.
4. 3-Deoxy-D-manno-octulosonate => CMP-3-deoxy-D-manno-octulosonate. CTP + 3-Deoxy-D-manno-octulosonate <=> Diphosphate + CMP-3-deoxy-D-manno-octulosonate (R03351, EC 2.7.7.38). Catalysed by 3-deoxy-manno-octulosonate cytidylyltransferase (CMP-KDO synthetase): PA1R_gp0812, PA1R_gp4699.

[Reaction sequence 4]
1. UDP-glucose => UDP-glucuronate. UDP-glucose + H2O + 2 NAD+ <=> UDP-glucuronate + 2 NADH + 2 H+ (R00286, EC 1.1.1.22). Catalysed by UDPglucose 6-dehydrogenase: PA1R_gp1378.
2. UDP-glucuronate => UDP-L-Ara4O. UDP-glucuronate + NAD+ <=> UDP-L-Ara4O + CO2 + NADH + H+ (R07658, EC 1.1.1.305). Catalysed by UDP-4-amino-4-deoxy-L-arabinose formyltransferase / UDP-glucuronic acid dehydrogenase (UDP-4-keto-hexauronic acid decarboxylating): PA1R_gp1373.
3. UDP-L-Ara4O => UDP-L-Ara4N. UDP-L-Ara4O + L-Glutamate <=> UDP-L-Ara4N + 2-Oxoglutarate (R07659, EC 2.6.1.87). Catalysed by UDP-4-amino-4-deoxy-L-arabinose-oxoglutarate aminotransferase: PA1R_gp1371.
4. UDP-L-Ara4N => UDP-L-Ara4FN. 10-Formyltetrahydrofolate + UDP-L-Ara4N <=> Tetrahydrofolate + UDP-L-Ara4FN (R07660, EC 2.1.2.13). Catalysed by UDP-4-amino-4-deoxy-L-arabinose formyltransferase / UDP-glucuronic acid dehydrogenase (UDP-4-keto-hexauronic acid decarboxylating): PA1R_gp1373.
5. UDP-L-Ara4FN => Undecaprenyl phosphate alpha-L-Ara4FN. UDP-L-Ara4FN + di-trans,poly-cis-Undecaprenyl phosphate <=> Undecaprenyl phosphate alpha-L-Ara4FN + UDP (R07661, EC 2.4.2.53). Catalysed by undecaprenyl-phosphate 4-deoxy-4-formamido-L-arabinose transferase: PA1R_gp1372.
6. Undecaprenyl phosphate alpha-L-Ara4FN => Undecaprenyl phosphate alpha-L-Ara4N. Undecaprenyl phosphate alpha-L-Ara4FN + H2O <=> Undecaprenyl phosphate alpha-L-Ara4N + Formate (R07662, EC 3.5.1.-). Catalysed by undecaprenyl phosphate-alpha-L-ara4FN deformylase: PA1R_gp1374.

[Reaction sequence 5]
1. D-Glucose 1-phosphate => dTDP-glucose. dTTP + D-Glucose 1-phosphate <=> Diphosphate + dTDP-glucose (R02328, EC 2.7.7.24). Catalysed by glucose-1-phosphate thymidylyltransferase: PA1R_gp3094.
2. dTDP-glucose => dTDP-4-oxo-6-deoxy-D-glucose. dTDP-glucose <=> dTDP-4-oxo-6-deoxy-D-glucose + H2O (R06513, EC 4.2.1.46). Catalysed by dTDP-glucose 4,6-dehydratase: PA1R_gp3092.
3. dTDP-4-oxo-6-deoxy-D-glucose <=> dTDP-4-dehydro-beta-L-rhamnose (R06514, EC 5.1.3.13). Catalysed by dTDP-4-dehydrorhamnose 3,5-epimerase: PA1R_gp3095.
4. dTDP-4-dehydro-beta-L-rhamnose => dTDP-L-rhamnose. dTDP-L-rhamnose + NADP+ <=> dTDP-4-dehydro-beta-L-rhamnose + NADPH + H+ (R02777, EC 1.1.1.133). Catalysed by dTDP-4-dehydrorhamnose reductase: PA1R_gp1958, PA1R_gp3093.

[Reaction sequence 6]
1. UDP-N-acetyl-alpha-D-glucosamine => UDP-N-acetyl-2-amino-2-deoxy-D-glucuronate. UDP-N-acetyl-alpha-D-glucosamine + 2 NAD+ + H2O <=> UDP-N-acetyl-2-amino-2-deoxy-D-glucuronate + 2 NADH + 2 H+ (R00421, EC 1.1.1.136). Catalysed by UDP-N-acetyl-D-glucosamine/UDP-N-acetyl-D-galactosamine dehydrogenase: PA1R_gp0991.
2. UDP-N-acetyl-2-amino-2-deoxy-D-glucuronate <=> UDP-N-acetyl-D-galactosaminuronic acid (R08706, EC 5.1.3.45). Catalysed by UDP-N-acetylglucosamine/UDP-N-acetyl-alpha-D-glucosaminouronate 4-epimerase: PA1R_gp0990.
3. From the substrate of step 1: UDP-N-acetyl-alpha-D-glucosamine <=> UDP-N-acetyl-D-galactosamine (R00418, EC 5.1.3.7). Catalysed by UDP-N-acetylglucosamine/UDP-N-acetyl-alpha-D-glucosaminouronate 4-epimerase: PA1R_gp0990.
4. UDP-N-acetyl-D-galactosamine => UDP-N-acetyl-D-galactosaminuronic acid. UDP-N-acetyl-D-galactosamine + 2 NAD+ + H2O <=> UDP-N-acetyl-D-galactosaminuronic acid + 2 NADH + 2 H+ (R06894, EC 1.1.1.-). Catalysed by UDP-N-acetyl-D-glucosamine/UDP-N-acetyl-D-galactosamine dehydrogenase: PA1R_gp0991.

[Reaction sequence 7]
1. 1,6-Anhydro-N-acetyl-beta-muramate => N-Acetylmuramic acid 6-phosphate. ATP + 1,6-Anhydro-N-acetyl-beta-muramate + H2O <=> ADP + N-Acetylmuramic acid 6-phosphate (R12755, EC 2.7.1.170). Catalysed by anhydro-N-acetylmuramic acid kinase: PA1R_gp4166.
2. N-Acetylmuramic acid 6-phosphate => N-Acetylmuramate. N-Acetylmuramic acid 6-phosphate + H2O <=> N-Acetylmuramate + Orthophosphate (R11785, EC 3.1.3.105). Catalysed by N-acetyl-D-muramate 6-phosphate phosphatase: PA1R_gp1003.
3. N-Acetylmuramate => N-Acetylmuramic acid alpha-1-phosphate. N-Acetylmuramate + ATP <=> N-Acetylmuramic acid alpha-1-phosphate + ADP (R11024, EC 2.7.1.221). Catalysed by N-acetylmuramate 1-kinase: PA1R_gp4107.
4. N-Acetylmuramic acid alpha-1-phosphate => UDP-N-acetylmuramate. N-Acetylmuramic acid alpha-1-phosphate + UTP <=> UDP-N-acetylmuramate + Diphosphate (R11025, EC 2.7.7.99). Catalysed by N-acetyl-alpha-D-muramate 1-phosphate uridylyltransferase: PA1R_gp4108.

[Reaction sequence 8]
1. D-Fructose 6-phosphate <=> D-Mannose 6-phosphate. D-Mannose 6-phosphate <=> D-Fructose 6-phosphate (R00772, EC 5.3.1.8). Catalysed by mannose-1-phosphate guanylyltransferase / mannose-6-phosphate isomerase: PA1R_gp0033, PA1R_gp1370, PA1R_gp3387.
2. D-Mannose 6-phosphate <=> D-Mannose 1-phosphate (R01818, EC 5.4.2.8). Catalysed by phosphomannomutase / phosphoglucomutase: PA1R_gp3253.
3. D-Mannose 1-phosphate => GDP-mannose. GTP + D-Mannose 1-phosphate <=> Diphosphate + GDP-mannose (R00885, EC 2.7.7.13). Catalysed by mannose-1-phosphate guanylyltransferase / mannose-6-phosphate isomerase: PA1R_gp0033, PA1R_gp1370, PA1R_gp3387.

[Reaction sequence 9]
1. GDP-mannose => GDP-4-dehydro-6-deoxy-D-mannose. GDP-mannose <=> GDP-4-dehydro-6-deoxy-D-mannose + H2O (R00888, EC 4.2.1.47). Catalysed by GDPmannose 4,6-dehydratase: PA1R_gp3388.
2. GDP-4-dehydro-6-deoxy-D-mannose => GDP-6-deoxy-D-mannose. GDP-6-deoxy-D-mannose + NAD+ <=> GDP-4-dehydro-6-deoxy-D-mannose + NADH + H+ (R03397, EC 1.1.1.281). Catalysed by GDP-4-dehydro-6-deoxy-D-mannose reductase: PA1R_gp3389. Alternatively: GDP-6-deoxy-D-mannose + NADP+ <=> GDP-4-dehydro-6-deoxy-D-mannose + NADPH + H+ (R03399, EC 1.1.1.281). Catalysed by GDP-4-dehydro-6-deoxy-D-mannose reductase: PA1R_gp3389.

[Reaction sequence 10 (genes listed for only part of it)]
1. alpha-D-Glucose => alpha-D-Glucose 6-phosphate. ATP + alpha-D-Glucose <=> ADP + alpha-D-Glucose 6-phosphate (R01786, EC 2.7.1.2). Catalysed by glucokinase: PA1R_gp1024.
2. alpha-D-Glucose 6-phosphate => D-Glucose 1-phosphate. D-Glucose 1-phosphate <=> alpha-D-Glucose 6-phosphate (R00959, EC 5.4.2.2). Catalysed by phosphomannomutase / phosphoglucomutase: PA1R_gp3253.
3. D-Glucose 1-phosphate => UDP-glucose. Reaction R00289. No gene is listed for this step.

[Reaction sequence 11 (genes listed for only part of it)]
1. Sedoheptulose 7-phosphate <=> D-glycero-alpha-D-manno-Heptose 7-phosphate (R09769, EC 5.3.1.28). Catalysed by D-sedoheptulose 7-phosphate isomerase: PA1R_gp2325.
2. D-glycero-alpha-D-manno-Heptose 7-phosphate => D-glycero-alpha-D-manno-Heptose 1,7-bisphosphate. Reaction R09770. No gene is listed for this step.
3. D-glycero-alpha-D-manno-Heptose 1,7-bisphosphate => D-glycero-alpha-D-manno-Heptose 1-phosphate. D-glycero-alpha-D-manno-Heptose 1,7-bisphosphate + H2O <=> D-glycero-alpha-D-manno-Heptose 1-phosphate + Orthophosphate (R09771, EC 3.1.3.83). Catalysed by D-glycero-D-manno-heptose 1,7-bisphosphate phosphatase: PA1R_gp3517.
4. D-glycero-alpha-D-manno-Heptose 1-phosphate => GDP-D-glycero-alpha-D-manno-heptose. Reaction R09772. No gene is listed for this step.

[Further reactions]
UDP-N-acetyl-alpha-D-glucosamine => UDP-2-acetamido-4-dehydro-2,6-dideoxyglucose. UDP-N-acetyl-alpha-D-glucosamine <=> UDP-2-acetamido-4-dehydro-2,6-dideoxyglucose + H2O (R10266, EC 4.2.1.135). Catalysed by UDP-N-acetylglucosamine 4,6-dehydratase: PA1R_gp0985.
CDP-4-dehydro-6-deoxy-D-glucose => CDP-4-dehydro-3,6-dideoxy-D-glucose. CDP-4-dehydro-3,6-dideoxy-D-glucose + NAD+ + H2O <=> CDP-4-dehydro-6-deoxy-D-glucose + NADH + H+ (R03391, EC 1.17.1.1). Catalysed by CDP-4-dehydro-6-deoxyglucose reductase, E3: PA1R_gp3169.
CDP-4-dehydro-6-deoxy-D-glucose => CDP-4-dehydro-3,6-dideoxy-D-glucose. CDP-4-dehydro-3,6-dideoxy-D-glucose + NADP+ + H2O <=> CDP-4-dehydro-6-deoxy-D-glucose + NADPH + H+ (R03392, EC 1.17.1.1). Catalysed by CDP-4-dehydro-6-deoxyglucose reductase, E3: PA1R_gp3169.
UDP-glucose <=> UDP-alpha-D-galactose (R00291, EC 5.1.3.2). Catalysed by UDP-glucose 4-epimerase: PA1R_gp1957.
GDP-mannose => GDP-D-mannuronate. GDP-mannose + H2O + 2 NAD+ <=> GDP-D-mannuronate + 2 NADH + 2 H+ (R00880, EC 1.1.1.132). Catalysed by GDP-mannose 6-dehydrogenase: PA1R_gp1358.
UDP-N-acetyl-D-galactosaminuronic acid => UDP-2-acetamido-2-deoxy-alpha-D-galacturonamide. UDP-N-acetyl-D-galactosaminuronic acid + ATP + L-Glutamine + H2O <=> UDP-2-acetamido-2-deoxy-alpha-D-galacturonamide + AMP + L-Glutamate + Diphosphate (R12590, EC 6.3.5.-). Catalysed by glutamine-dependent amidotransferase: PA1R_gp0988.
alpha-D-Glucose 6-phosphate <=> D-Fructose 6-phosphate (R13199, EC 5.3.1.9). Catalysed by glucose-6-phosphate isomerase: PA1R_gp2648.
N-Acetyl-D-glucosamine => N-Acetyl-alpha-D-glucosamine 1-phosphate. N-Acetyl-D-glucosamine + ATP <=> N-Acetyl-alpha-D-glucosamine 1-phosphate + ADP (R08968, EC 2.7.1.162, 2.7.1.-). Catalysed by N-acetylmuramate 1-kinase: PA1R_gp4107.
D-Fructose => D-Fructose 6-phosphate. ATP + D-Fructose <=> ADP + D-Fructose 6-phosphate (R00760, EC 2.7.1.4). Catalysed by fructokinase: PA1R_gp0143.

This pathway is Biosynthesis of nucleotide sugars - Pseudomonas aeruginosa PA1R.
KEGG pathway paer01250
Class: Pathway map

[Modules complete in this genome]
CMP-KDO biosynthesis, ribulose-5P => CMP-KDO (M00063)
ADP-LDmanHep biosynthesis, sedoheptulose-7P => ADP-LDmanHep (M00064)
Und-P-alpha-L-Ara4N biosynthesis, UDP-Glc => UDP-L-Ara4FN => Und-P-alpha-L-Ara4N (M00761)
dTDP-L-Rha biosynthesis, Glc-1P => dTDP-L-Rha (M00793)
UDP-GlcNAc biosynthesis, prokaryotes, Fru-6P => UDP-GlcNAc (M00909)
UDP-MurNAc biosynthesis, Fru-6P => UDP-MurNAc (M00995)
UDP-GalNAcA biosynthesis, UDP-GlcNAc => UDP-GalNAcA (M01036)
UDP-MurNAc biosynthesis, anhMurNAc => UDP-MurNAc (M00996)
GDP-Man biosynthesis, Fru-6P => GDP-Man (M01000)
GDP-D-Rha biosynthesis, GDP-Man => GDP-D-Rha (M01018)
